KBase model GCF_001043175.1: Lipopolysaccharide Biosynthesis / Recycling
Organism: Marinobacter psychrophilus
10 reactions.
The model file names no subsystems; reactions are grouped by the subsystem or pathway that their identifiers have in BiGG, VMH, KEGG or MetaCyc, so a group may be only a fragment of its pathway.

- ATP + heptosyl-heptosyl-kdo2-lipidA => ADP + 4 H+ + phospho-heptosyl-heptosyl-kdo2-lipidA in the cytosol. LPS heptose kinase I (LPS core synthesis), no gene assigned.
- ADP-L-glycero-D-manno-heptose + phospho-heptosyl-heptosyl-kdo2-lipidA => ADP + heptosyl-phospho-heptosyl-heptosyl-kdo2-lipidA in the cytosol. heptosyltransferase III (LPS core synthesis), no gene assigned.
- ATP + heptosyl-phospho-heptosyl-heptosyl-kdo2-lipidA => ADP + H+ + phospho-heptosyl-phospho-heptosyl-heptosyl-kdo2-lipidA in the cytosol. LPS heptose kinase II (LPS core synthesis), no gene assigned.
- CMP-KDO + phospho-heptosyl-phospho-heptosyl-heptosyl-kdo2-lipidA => CMP + H+ + kdo-phospho-heptosyl-phospho-heptosyl-heptosyl-kdo2-lipidA in the cytosol. 3-deoxy-D-manno-octulosonic acid transferase III (LPS core biosynthesis), no gene assigned.
- 4 H+ + dTDP-rhamnose + kdo-phospho-heptosyl-phospho-heptosyl-heptosyl-kdo2-lipidA => dTDP + inner core oligosaccharide lipid A in the cytosol. rhamnosyltransferase I (LPS core biosynthesis), no gene assigned.
- UDP-glucose + inner core oligosaccharide lipid A => UDP + 4 H+ + glucosyl-inner core oligosaccharide lipid A in the cytosol. glucosyltransferase I (LPS core synthesis), no gene assigned.
- UDP-glucose + glucosyl-inner core oligosaccharide lipid A => UDP + galactosyl-glucosyl-inner core oligosaccharide lipid A in the cytosol. galactosyltransferase I (LPS core synthesis), no gene assigned.
- UDP-glucose + galactosyl-glucosyl-inner core oligosaccharide lipid A => UDP + glucosyl-galactosyl-glucosyl-inner core oligosaccharide lipid A in the cytosol. glucosyltransferase II (LPS core synthesis), no gene assigned.
- UDP-glucose + glucosyl-galactosyl-glucosyl-inner core oligosaccharide lipid A => UDP + glucosyl-glucosyl-galactosyl-glucosyl-inner core oligosaccharide lipid A in the cytosol. glucosyltransferase III (LPS core synthesis), no gene assigned.
- ADP-L-glycero-D-manno-heptose + glucosyl-glucosyl-galactosyl-glucosyl-inner core oligosaccharide lipid A => ADP + core oligosaccharide lipid A in the cytosol. heptosyltransferase IV (LPS core synthesis), no gene assigned.